One subsystem of M_tuberculosis_iNJ661m (ankueken/network_reduction_by_balanced_complexes), a genome-scale metabolic model of an organism or community that the file does not name: 6 reactions.
The model file names no subsystems; reactions are grouped by the subsystem or pathway that their identifiers have in BiGG, VMH, KEGG or MetaCyc, so a group may be only a fragment of its pathway.

reaction | equation | compartment | EC | gene rule | PMID
DCPDPS | Farnesyl diphosphate + 7 Isopentenyl diphosphate => (E,E,E,E,E,E,E,Z,Z) Decaprenyl diphosphate + 7 Diphosphate | cytosol | - | - | -
Decaprenyl-diphosphatase | (E,E,E,E,E,E,E,Z,Z) Decaprenyl diphosphate + H2O => (E,E,E,E,E,E,E,Z,Z) decaprenyl phosphate + H+ + Phosphate | cytosol | - | - | -
UDPDPS2 | (E,E,E,E,E,E,E,Z,Z) Decaprenyl diphosphate + Isopentenyl diphosphate => Diphosphate + Undecaprenyl diphosphate | cytosol | - | - | -
Decaprenyl synthase | Farnesyl diphosphate + 7 Isopentenyl diphosphate => All trans Decaprenyl diphosphate + 7 Diphosphate | cytosol | 2.5.1.91 | - | -
Undecaprenyl-diphosphate synthase | All trans Decaprenyl diphosphate + Isopentenyl diphosphate => Diphosphate + Undecaprenyl diphosphate | cytosol | - | - | -
2C-methyl-D-erythritol 2,4 cyclodiphosphate dehydratase | 2-C-methyl-D-erythritol 2,4-cyclodiphosphate + H+ => 1-hydroxy-2-methyl-2-(E)-butenyl 4-diphosphate + H2O | cytosol | - | - | -

Subsystem: Polyprenyl Metabolism